One subsystem of filtered-Reactions.tbl (DriesClose/Validation-PaRMMoSaHN), a genome-scale metabolic model of an organism or community that the file does not name: 9 reactions and 3 genes.

- Glucose-1-phosphate ⇌ D-glucose-6-phosphate in the cytosol. alpha-D-Glucose 1-phosphate 1,6-phosphomutase (EC 5.4.2.2, 2.7.5.1), encoded by BPNJPA_02975.
- D-glucose-6-phosphate ⇌ D-fructose-6-phosphate in the cytosol. D-glucose-6-phosphate aldose-ketose-isomerase (EC 5.3.1.9), encoded by BPNJPA_03435.
- beta-D-Glucose 6-phosphate ⇌ D-fructose-6-phosphate in the cytosol. beta-D-Glucose 6-phosphate ketol-isomerase (EC 5.3.1.9), encoded by BPNJPA_03435.
- D-glucose-6-phosphate ⇌ beta-D-Glucose 6-phosphate in the cytosol. alpha-D-Glucose 6-phosphate ketol-isomerase (EC 5.3.1.9), encoded by BPNJPA_03435.
- Glucose-1-phosphate ⇌ beta-D-Glucose 6-phosphate in the cytosol. alpha-D-glucose 1,6-phosphomutase (EC 5.4.2.2, 2.7.5.1), encoded by BPNJPA_02975.
- Ribose 1-phosphate ⇌ ribose-5-phosphate in the cytosol. D-Ribose 1,5-phosphomutase (EC 5.4.2.7, 2.7.5.6), encoded by BPNJPA_00425 or BPNJPA_02975.
- alpha-D-Hexose 1-phosphate ⇌ alpha-D-Hexose 6-phosphate in the cytosol. alpha-D-Hexose 1-phosphate 1,6-phosphomutase (EC 5.4.2.2, 2.7.5.1), encoded by BPNJPA_02975.
- Ribose 1-phosphate ⇌ alpha-D-Ribose 5-phosphate in the cytosol. D-Ribose 1,5-phosphomutase (EC 5.4.2.7, 2.7.5.6), encoded by BPNJPA_00425 or BPNJPA_02975.
- 6-O-phosphonato-alpha-D-glucopyranose ⇌ 6-O-phosphonato-beta-D-fructofuranose in the cytosol. alpha-D-Glucose 6-phosphate ketol-isomerase (EC 5.3.1.9), encoded by BPNJPA_03435.

Genes: BPNJPA_03435, BPNJPA_02975, BPNJPA_00425

Subsystem: sucrose degradation II (sucrose synthase)